One subsystem of EMBL GEMs Cloacibacterium normanense DSM 15886, a genome-scale metabolic model of Cloacibacterium normanense DSM 15886: 21 reactions and 15 genes.
The model file names no subsystems; reactions are grouped by the subsystem or pathway that their identifiers have in BiGG, VMH, KEGG or MetaCyc, so a group may be only a fragment of its pathway.

reaction | equation | compartment | EC | gene rule | PMID
3-deoxy -D-manno-octulosonic -acid 8-phosphate synthase | D-Arabinose 5-phosphate + H2O + Phosphoenolpyruvate → 3-Deoxy-D-manno-octulosonate 8-phosphate + Phosphate | cytosol | 2.5.1.55 | kdsA [WP_069798441_1] | -
3-deoxy-manno-octulosonate-8-phosphatase | H2O + 3-Deoxy-D-manno-octulosonate 8-phosphate → 3-Deoxy-D-manno-2-octulosonate + Phosphate | cytosol | 3.1.3.45 | EB819_RS11295 [WP_069799845_1] | -
3-deoxy-manno-octulosonate cytidylyltransferase | CTP + 3-Deoxy-D-manno-2-octulosonate → CMP-3-deoxy-D-manno-octulosonate + Diphosphate | cytosol | 2.7.7.38 | kdsB [WP_069799255_1] | -
3-deoxy-D-manno-octulosonic acid transferase | CMP-3-deoxy-D-manno-octulosonate + 2,3,2'3'-Tetrakis(beta-hydroxymyristoyl)-D-glucosaminyl-1,6-beta-D-glucosamine 1,4'-bisphosphate → CMP + H+ + KDO-lipid IV(A) | cytosol | 2.4.99.12 | EB819_RS00360 [WP_069797895_1] | -
3-deoxy-D-manno-octulosonic acid transferase | CMP-3-deoxy-D-manno-octulosonate + KDO-lipid IV(A) → CMP + H+ + KDO(2)-lipid IV(A) | cytosol | 2.4.99.13 | EB819_RS00360 [WP_069797895_1] | -
Endotoxin Synthesis (lauroyl transferase) | Dodecanoyl-ACP (n-C12:0ACP) + KDO(2)-lipid IV(A) → Acyl carrier protein + KDO(2)-lipid IV(A) with laurate | cytosol | 2.3.1.241 | EB819_RS02850 [WP_069797316_1] | -
UDP-N-acetylglucosamine acyltransferase | (R)-3-Hydroxytetradecanoyl-[acyl-carrier protein] + UDP-N-acetyl-D-glucosamine ⇌ Acyl carrier protein + UDP-3-O-(3-hydroxytetradecanoyl)-N-acetylglucosamine | cytosol | 2.3.1.129 | lpxA [WP_069798086_1] or (lpxA [WP_069798086_1] and EB819_RS09150 [WP_069800766_1]) | -
UDP-3-O-acetylglucosamine deacetylase | H2O + UDP-3-O-(3-hydroxytetradecanoyl)-N-acetylglucosamine → Acetate + UDP-3-O-(3-hydroxytetradecanoyl)-D-glucosamine | cytosol | 3.5.1.108 | EB819_RS06965 [WP_069798088_1] | -
UDP-3-O-(3-hydroxymyristoyl)glucosamine acyltransferase | (R)-3-Hydroxytetradecanoyl-[acyl-carrier protein] + UDP-3-O-(3-hydroxytetradecanoyl)-D-glucosamine → Acyl carrier protein + H+ + UDP-2,3-bis(3-hydroxytetradecanoyl)glucosamine | cytosol | 2.3.1.191 | lpxD [WP_069798090_1] | -
Lipid A disaccaride synthase | 2,3-Bis(3-hydroxytetradecanoyl)-beta-D-glucosaminyl 1-phosphate + UDP-2,3-bis(3-hydroxytetradecanoyl)glucosamine → H+ + Lipid A Disaccharide + UDP | cytosol | 2.4.1.182 | lpxB [WP_069800724_1] | -
Tetraacyldisaccharide 4'kinase | ATP + Lipid A Disaccharide → ADP + H+ + 2,3,2'3'-Tetrakis(beta-hydroxymyristoyl)-D-glucosaminyl-1,6-beta-D-glucosamine 1,4'-bisphosphate | cytosol | 2.7.1.130 | lpxK [WP_069799536_1] | -
UDP-sugar hydrolase | H2O + UDP-2,3-bis(3-hydroxytetradecanoyl)glucosamine → 2 H+ + 2,3-Bis(3-hydroxytetradecanoyl)-beta-D-glucosaminyl 1-phosphate + UMP | cytosol | 3.6.1.54 | EB819_RS02080 [WP_069797085_1] or EB819_RS09015 [WP_069798557_1] | -
Endotoxin Synthesis (myristoyl transferase) | KDO(2)-lipid IV(A) with laurate + Myristoyl-ACP (n-C14:0ACP) → Acyl carrier protein + KDO(2)-lipid (A) | cytosol | 2.3.1.243 | - | -
Lipid A transport via ABC system (periplasm) | ATP [cytosol] + H2O [cytosol] + KDO(2)-lipid (A) [cytosol] → ADP [cytosol] + H+ [cytosol] + Phosphate [cytosol] + KDO(2)-lipid (A) [periplasm] | several | - | EB819_RS00965 [WP_069799587_1] or EB819_RS12015 [WP_069800048_1] | -
Phosphoethanolamine transferase (c-C16:1) | KDO(2)-lipid (A) + Phosphatidylethanolamine (dihexadec-9enoyl, n-C16:1) → 1,2-Diacyl-sn-glycerol (dihexadec-9-enoyl, n-C16:1) + Phosphoethanolamine KDO(2)-lipid (A) | periplasm | - | - | -
Phosphoethanolamine lipid A transport via vector (periplasm to extracellular) | Phosphoethanolamine KDO(2)-lipid (A) [periplasm] → Phosphoethanolamine KDO(2)-lipid (A) [extracellular space] | several | - | - | -
Phosphoethanolamine transferase (c-C16:1) | KDO(2)-lipid (A) + Phosphatidylethanolamine (dioctadec-11-enoyl, n-C18:1) → 1,2-Diacyl-sn-glycerol (dioctadec-11-enoyl, n-C18:1) + Phosphoethanolamine KDO(2)-lipid (A) | periplasm | - | - | -
Galactosyltransferase LPS O antigen biosynthesis | Undecaprenyl phosphate + UDPgalactose → UMP + Undecaprenyl-diphosphate-galactose | cytosol | - | - | -
Rhamnosyl transferase LPS O antigen biosynthesis | DTDP-L-rhamnose + Undecaprenyl-diphosphate-galactose → DTDP + H+ + Undecaprenyl-diphosphate-galactose-rhamnose | cytosol | - | - | -
Mannosyl transferase LPS O antigen biosynthesis | GDP-D-mannose + Undecaprenyl-diphosphate-galactose-rhamnose → GDP + H+ + Undecaprenyl-diphosphate-galactose-rhamnose-mannose | cytosol | - | - | -
Abequosyl transferase LPS O antigen biosynthesis | Undecaprenyl-diphosphate-galactose-rhamnose-mannose + CDP-abequose → CDP + H+ + Undecaprenyl diphosphate galactose-rhamnose-mannose-abequose | cytosol | - | - | -

Genes: EB819_RS02850, kdsB, EB819_RS11295, kdsA, EB819_RS00965, EB819_RS12015, lpxB, EB819_RS00360, lpxK, lpxD, lpxA, EB819_RS09150, EB819_RS06965, EB819_RS02080, EB819_RS09015

Subsystem: Lipopolysaccharide Biosynthesis / Recycling